Cofactor and Prosthetic Group Metabolism in an organism or community that the file does not name
Subsystem of SRR9206107.asm1 (Gibbons-Lab/2021_microbiome_course_data), a genome-scale metabolic model of an organism or community that the file does not name. It holds 23 reactions and 27 genes.
The model file names no subsystems; reactions are grouped by the subsystem or pathway that their identifiers have in BiGG, VMH, KEGG or MetaCyc, so a group may be only a fragment of its pathway.

1. Alkaline phosphatase (Dihydroneopterin) (AKP1_2)
   2-Amino-4-hydroxy-6-(erythro-1,2,3-trihydroxypropyl)dihydropteridine triphosphate + 3 H2O → Dihydroneopterin + 2 H+ + 3 Phosphate  (cytosol)
   Genes: k141_50_157

2. Aminopyrimidine aminohydrolase (AMPAH)
   H2O + Thiamin → 4-Amino-5-hydroxymethyl-2-methylpyrimidine + 4-Methyl-5-(2-hydroxyethyl)-thiazole + H+  (cytosol)

3. GTP cyclohydrolase II (GTPCII_1)
   GTP + 3 H2O → 2 5 Diamino 6 hydroxy 4 5 phosphoribosylamino pyrimidine + Formate + 2 H+ + Diphosphate  (cytosol)
   Genes: k141_50_47

4. ATP:GTP 3'-diphosphotransferase (GTPDPK_1), EC 2.7.6.5
   ATP + GTP → AMP + Guanosine 3'-diphosphate 5'-triphosphate + H+  (cytosol)
   Genes: k141_24_36
   Rhea 22088, 22089; KEGG R00429; MetaNetX MNXR100457

5. 6-hydroxymethyl-dihydropterin pyrophosphokinase (HPPK2_1)
   6-hydroxymethyl dihydropterin + ATP → 6-hydroxymethyl-dihydropterin pyrophosphate + AMP + H+  (cytosol)
   Genes: k141_79_19

6. Lipoate-ATP adenylate transferase (LIPATPT_2)
   ATP + H+ + Lipoate → Lipoyl-AMP + Diphosphate  (cytosol)
   Genes: k141_86_328

7. Nicotinamide ribonucleotide phosphohydrolase (NMNHYD_1)
   H2O + NMN → Phosphate + N Ribosylnicotinamide  (cytosol)
   Genes: k141_50_73

8. Purine-nucleoside phosphorylase (PNP_1)
   Phosphate + N Ribosylnicotinamide ⇌ Nicotinamide + Alpha-D-Ribose 1-phosphate + H+  (cytosol)
   Genes: k141_103_21

9. Nucleotide phosphatase (NP1_1)
   Nicotinate D-ribonucleoside + Phosphate ⇌ Nicotinate + Alpha-D-Ribose 1-phosphate + H+  (cytosol)
   Genes: k141_103_21

10. Pantothenate synthase (PANTS_1)
   Beta-Alanine + ATP + (R)-Pantoate → AMP + (R)-Pantothenate + Diphosphate + H+  (cytosol)
   Genes: k141_98_51

11. Phosphopantothenate-cysteine ligase (PPNCL2_1)
   D-4'-Phosphopantothenate + CTP + L-Cysteine → N-((R)-4-Phosphopantothenoyl)-L-cysteine + CMP + Diphosphate + H+  (cytosol)
   Genes: k141_23_127

12. Pyridoxal kinase (PYDXK_1)
   ATP + Pyridoxal → ADP + Pyridoxal 5'-phosphate + H+  (cytosol)
   Genes: k141_31_77

13. Riboflavin kinase (RBFK_1)
   ATP + Riboflavin C17H20N4O6 → ADP + FMN C17H19N4O9P + H+  (cytosol)
   Genes: k141_100_257

14. FMN adenylyltransferase (FMNAT_1)
   ATP + FMN C17H19N4O9P + H+ → Flavin adenine dinucleotide oxidized + Diphosphate  (cytosol)
   Genes: k141_100_257

15. Riboflavin synthase (RBFSa_1)
   4-(1-D-Ribitylamino)-5-aminouracil + 3,4-dihydroxy-2-butanone 4-phosphate → 6,7-Dimethyl-8-(1-D-ribityl)lumazine + 2 H2O + Phosphate  (cytosol)
   Genes: k141_98_4

16. Staphyloferrin A Mediated Iron Acquisition (SMIA1)
   Fe2+ + Staphyloferrin A ⇌ Iron bound extracellular staphyloferrin A  (extracellular space)
   Genes: k141_49_65

17. Staphyloferrin B Mediated Iron Acquisition (SMIB1)
   Fe2+ + Staphyloferrin B ⇌ Iron bound extracellular staphyloferrin B  (extracellular space)
   Genes: k141_49_65

18. Superoxide dismutase (SPODM_1)
   2 Superoxide anion + 2 H+ → Hydrogen peroxide + O2  (cytosol)
   Genes: k141_1_8

19. O-succinylbenzoate-CoA ligase (SUCBZL_1)
   ATP + Coenzyme A + O-Succinylbenzoate → AMP + Diphosphate + O-Succinylbenzoyl-CoA  (cytosol)
   Genes: k141_100_121

20. Hydrogen peroxide reductase (thioredoxin) (THIORDXi), EC 1.11.1.15, 1.11.1.16
   Hydrogen peroxide + Reduced thioredoxin → 2 H2O + Oxidized thioredoxin  (cytosol)
   Genes: k141_109_126 or k141_1_139 or k141_24_106 or k141_31_70 or k141_72_12 or (k141_109_126 and k141_72_12) or (k141_109_126 and k141_86_21) or (k141_24_106 and k141_31_70) or (k141_24_106 and k141_86_21) or (k141_31_70 and k141_72_12) or (k141_109_126 and k141_31_70 and k141_72_12) or (k141_24_106 and k141_31_70 and k141_86_48) or (k141_24_106 and k141_86_48 and k141_86_49)
   MetaNetX MNXR104815

21. Glycine-cleavage complex (GCCa_1)
   GcvH N6-(lipoyl)lysine + Glycine + H+ → CO2 + S-Aminomethyldihydrolipoylprotein (gcvH)  (cytosol)
   Genes: k141_100_240 and k141_33_39

22. Glycine cleavage complex (GCCb_1)
   S-Aminomethyldihydrolipoylprotein (gcvH) + 5,6,7,8-Tetrahydrofolate → Dihydrolipolprotein (gcvH) + 5,10-Methylenetetrahydrofolate + Ammonium  (cytosol)
   Genes: k141_100_240 and k141_86_73

23. Glycine-cleavage complex (GCCc_1)
   Dihydrolipolprotein (gcvH) + Nicotinamide adenine dinucleotide ⇌ GcvH N6-(lipoyl)lysine + H+ + Nicotinamide adenine dinucleotide - reduced  (cytosol)
   Genes: k141_100_240 and k141_79_41

Genes: k141_50_157, k141_100_257, k141_100_240, k141_33_39, k141_86_73, k141_79_41, k141_50_47, k141_24_36, k141_79_19, k141_86_328, k141_50_73, k141_103_21, k141_98_51, k141_23_127, k141_31_77, k141_98_4, k141_49_65, k141_1_8, k141_100_121, k141_109_126, k141_1_139, k141_24_106, k141_31_70, k141_72_12, k141_86_21, k141_86_48, k141_86_49